Cofactor and Prosthetic Group Biosynthesis in an organism or community that the file does not name (part 2 of 2)
Subsystem of iAPECO1_1312 (pascalaldo/bigg_models_data), a genome-scale metabolic model of an organism or community that the file does not name. It holds 228 reactions and 180 genes.

- 1.5 O2 + Protoporphyrinogen IX -> Protoporphyrin + 3 H2O in the cytosol. protoporphyrinogen oxidase (aerobic) (EC 1.3.3.4), encoded by APECO1_2607.
- 3 Fumarate + Protoporphyrinogen IX -> 3 Succinate + Protoporphyrin in the cytosol. protoporphyrinogen oxidase (anaerobic) (EC 1.3.3.4), encoded by APECO1_2607.
- 2 S-Adenosyl-L-methionine + Coproporphyrinogen III -> 2 5'-Deoxyadenosine + 2 CO2 + 2 L-Methionine + Protoporphyrinogen IX in the cytosol. Oxygen Independent coproporphyrinogen-III oxidase (EC 1.3.98.3, 1.3.99.22), encoded by APECO1_2595.
- 2-Oxo-3-hydroxy-4-phosphobutanoate + L-Glutamate <-> 2-Oxoglutarate + O-Phospho-4-hydroxy-L-threonine in the cytosol. O-Phospho-4-hydroxy-L-threonine:2-oxoglutarate aminotransferase (EC 2.6.1.52), encoded by APECO1_19.
- H+ + Isochorismate + 2-Oxoglutarate -> CO2 + 2-succinyl-5-enolpyruvyl-6-hydroxy-3-cyclohexene-1-carboxylate in the cytosol. 2-succinyl-5-enolpyruvyl-6-hydroxy-3-cyclohexene-1-carboxylate synthase (EC 2.2.1.9), encoded by APECO1_4297.
- 2-succinyl-5-enolpyruvyl-6-hydroxy-3-cyclohexene-1-carboxylate -> 2-Succinyl-6-hydroxy-2,4-cyclohexadiene-1-carboxylate + Pyruvate in the cytosol. 2-succinyl-6-hydroxy-2,4-cyclohexadiene 1-carboxylate synthase (EC 4.2.99.20), encoded by APECO1_4298.
- 2-Succinyl-6-hydroxy-2,4-cyclohexadiene-1-carboxylate -> H2O + o-Succinylbenzoate in the cytosol. O-succinylbenzoate-CoA synthase (EC 4.2.1.113), encoded by APECO1_4300.
- ATP + o-Succinylbenzoate + Coenzyme A -> O-Succinylbenzoyl-CoA + Diphosphate + AMP in the cytosol. o-succinylbenzoate-CoA ligase (EC 6.2.1.26), encoded by APECO1_4301.
- O-Succinylbenzoyl-CoA + H+ -> 1,4-dihydroxy-2-napthoyl-CoA + H2O in the cytosol. 1,4-dihydroxy-2-napthoyl-CoA synthase, encoded by APECO1_4299.
- 1,4-dihydroxy-2-napthoyl-CoA + H2O -> Coenzyme A + 1,4-Dihydroxy-2-naphthoate + H+ in the cytosol. 1,4-dihydroxy-2-napthoyl-CoA thioesterase, encoded by APECO1_1345.
- O-Succinylbenzoyl-CoA -> Coenzyme A + 1,4-Dihydroxy-2-naphthoate in the cytosol. naphthoate synthase (EC 4.1.3.36), encoded by APECO1_4299.
- H2O + O-Phospho-4-hydroxy-L-threonine -> Phosphate + 4-Hydroxy-L-threonine in the cytosol. 4-Hydroxy-L-threonine synthase (EC 4.2.3, 4.2.3.1), encoded by APECO1_1974.
- ATP + 4-Hydroxy-L-threonine -> H+ + ADP + O-Phospho-4-hydroxy-L-threonine in the cytosol. 4-Hydroxy-L-threonine kinase (EC 2.7.1), encoded by APECO1_1975.
- 5-amino-1-(5-phospho-D-ribosyl)imidazole + Nicotinamide adenine dinucleotide + H2O -> 3 H+ + 2 Formate + 4-Amino-2-methyl-5-phosphomethylpyrimidine + Nicotinamide adenine dinucleotide - reduced in the cytosol. 4-amino-2-methyl-5-phosphomethylpyrimidine synthetase, encoded by APECO1_2481.
- ATP + 4-Amino-2-methyl-5-phosphomethylpyrimidine -> ADP + 2-Methyl-4-amino-5-hydroxymethylpyrimidine diphosphate in the cytosol. phosphomethylpyrimidine kinase (EC 2.7.4.7), encoded by APECO1_4442.
- H2O + 2-Methyl-4-amino-5-hydroxymethylpyrimidine diphosphate -> Phosphate + H+ + 4-Amino-2-methyl-5-phosphomethylpyrimidine in the cytosol. 2-Methyl-4-amino-5-hydroxymethylpyrimidine diphosphatase, encoded by APECO1_1565 or APECO1_216.
- H+ + L-Aspartate -> CO2 + beta-Alanine in the cytosol. aspartate 1-decarboxylase (EC 4.1.1.11, 4.1.1.15), encoded by APECO1_1854.
- ATP + beta-Alanine + (R)-Pantoate -> H+ + Diphosphate + AMP + (R)-Pantothenate in the cytosol. pantothenate synthase (EC 6.3.2.1), encoded by APECO1_1852.
- ATP + (R)-Pantothenate -> H+ + ADP + D-4'-Phosphopantothenate in the cytosol. pantothenate kinase (EC 2.7.1.33), encoded by APECO1_2493.
- L-Cysteine + CTP + D-4'-Phosphopantothenate -> Diphosphate + CMP + H+ + N-((R)-4-Phosphopantothenoyl)-L-cysteine in the cytosol. phosphopantothenate-cysteine ligase (EC 6.3.2.5), encoded by APECO1_2822.
- H+ + N-((R)-4-Phosphopantothenoyl)-L-cysteine -> Pantetheine 4'-phosphate + CO2 in the cytosol. phosphopantothenoylcysteine decarboxylase (EC 4.1.1.36), encoded by APECO1_2822.
- Pantetheine 4'-phosphate + H+ + ATP -> Dephospho-CoA + Diphosphate in the cytosol. pantetheine-phosphate adenylyltransferase (EC 2.7.7.3), encoded by coaD.
- Dephospho-CoA + ATP -> Coenzyme A + H+ + ADP in the cytosol. dephospho-CoA kinase (EC 2.7.1.24), encoded by APECO1_1885.
- Dephospho-CoA + ATP -> Adenine + 2'-(5''-triphosphoribosyl)-3'-dephospho-CoA in the cytosol. triphosphoribosyl-dephospho-CoA synthase (EC 2.4.2.52), encoded by APECO1_1438.
- Ubiquinone-8 + L-Aspartate -> H+ + Iminoaspartate + Ubiquinol-8 in the cytosol. L-aspartate oxidase, encoded by APECO1_3957.
- Dihydroxyacetone phosphate + Iminoaspartate -> Quinolinate + Phosphate + 2 H2O in the cytosol. quinolinate synthase (EC 2.5.1.72), encoded by APECO1_1338.
- 5-Phospho-alpha-D-ribose 1-diphosphate + Quinolinate + 2 H+ -> Nicotinate D-ribonucleotide + CO2 + Diphosphate in the cytosol. nicotinate-nucleotide diphosphorylase (carboxylating) (EC 2.4.2.19), encoded by APECO1_1880.
- 5,6-Dimethylbenzimidazole + Nicotinate D-ribonucleotide -> H+ + Nicotinate + N1-(5-Phospho-alpha-D-ribosyl)-5,6-dimethylbenzimidazole in the cytosol. Nicotinate-nucleotide dimethylbenzimidazole phosphoribosyltransferase (EC 2.4.2.21), encoded by APECO1_1072.
- N1-(5-Phospho-alpha-D-ribosyl)-5,6-dimethylbenzimidazole + H2O -> Phosphate + N1-(alpha-D-ribosyl)-5,6-dimethylbenzimidazole in the cytosol. alpha-ribazole 5-phosphate phosphatase (EC 3.1.3.73), encoded by APECO1_1417.
- Adenosine-GDP-cobinamide + N1-(alpha-D-ribosyl)-5,6-dimethylbenzimidazole -> Adenosylcobalamin + H+ + GMP in the cytosol. Adenosylcobalamin 5'-phosphate synthase (EC 2.7.8.26), encoded by APECO1_1073.
- ATP + Cob(I)alamin + H+ <-> Adenosylcobalamin + Inorganic triphosphate in the cytosol. cob(I)alamin adenosyltransferase (EC 2.5.1.17), encoded by APECO1_430.
- ATP + H+ + Cobinamide <-> Adenosyl cobinamide + Inorganic triphosphate in the cytosol. Cobinamide adenyltransferase (EC 2.5.1.17), encoded by APECO1_430.
- ATP + Adenosyl cobinamide -> Adenosyl cobinamide phosphate + H+ + ADP in the cytosol. Adenosyl cobinamide kinase (EC 2.7.1.156), encoded by APECO1_1074.
- Adenosyl cobinamide phosphate + H+ + GTP -> Adenosine-GDP-cobinamide + Diphosphate in the cytosol. Adenosyl cobinamide phosphate guanyltransferase (EC 2.7.7.62), encoded by APECO1_1074.
- N1-(5-Phospho-alpha-D-ribosyl)-5,6-dimethylbenzimidazole + Adenosine-GDP-cobinamide -> Adenosylcobalamin-phosphate + H+ + GMP in the cytosol. Adenosylcobalamin phosphate synthase, encoded by APECO1_1073.
- Adenosylcobalamin-phosphate [cytosol] + H2O [periplasm] -> Adenosylcobalamin [cytosol] + Phosphate [periplasm]. Adenosylcobalamin phosphate phosphatase, encoded by APECO1_1417.
- ATP + 5-Phospho-alpha-D-ribose 1-diphosphate + Nicotinate + H2O -> Phosphate + Nicotinate D-ribonucleotide + ADP + Diphosphate in the cytosol. nicotinic acid mononucleotide pyrophosphorylase (EC 6.3.4.21), encoded by APECO1_43.
- Menaquinone 8 + L-Aspartate -> Menaquinol 8 + H+ + Iminoaspartate in the cytosol. L-aspartate oxidase, encoded by APECO1_3957.
- Fumarate + L-Aspartate -> Succinate + H+ + Iminoaspartate in the cytosol. L-aspartate oxidase (EC 1.5.99), encoded by APECO1_3957.
- O2 + L-Aspartate -> H+ + Hydrogen peroxide + Iminoaspartate in the cytosol. L-aspartate oxidase (EC 1.4.3.16), encoded by APECO1_3957.
- chorismate -> Pyruvate + 4-Hydroxybenzoate in the cytosol. Chorismate pyruvate lyase (EC 4.1.3.40), encoded by APECO1_2430.
- H2O + GTP -> cyclic pyranopterin monophosphate + Diphosphate in the cytosol. cyclic pyranopterin monophosphate synthase (EC 4.1.99.18), encoded by APECO1_1308 and APECO1_1306.
- D-Ribulose 5-phosphate -> 3,4-dihydroxy-2-butanone 4-phosphate + Formate + H+ in the cytosol. 3,4-Dihydroxy-2-butanone-4-phosphate synthase (EC 4.1.99.12), encoded by APECO1_3366.
- 3,4-dihydroxy-2-butanone 4-phosphate + 4-(1-D-Ribitylamino)-5-aminouracil -> 6,7-Dimethyl-8-(1-D-ribityl)lumazine + Phosphate + 2 H2O in the cytosol. riboflavin synthase (EC 2.5.1.78, 2.5.1.9), encoded by APECO1_742.
- 2 6,7-Dimethyl-8-(1-D-ribityl)lumazine -> Riboflavin + 4-(1-D-Ribitylamino)-5-aminouracil in the cytosol. riboflavin synthase (EC 2.5.1.9), encoded by APECO1_1595.
- Riboflavin + H+ + Nicotinamide adenine dinucleotide phosphate - reduced -> Nicotinamide adenine dinucleotide phosphate + Reduced riboflavin in the cytosol. flavin reductase (EC 1.5.1.30, 1.5.1.41), encoded by APECO1_2613 or (APECO1_3769 and APECO1_3768).
- Riboflavin + H+ + Nicotinamide adenine dinucleotide - reduced -> Nicotinamide adenine dinucleotide + Reduced riboflavin in the cytosol. flavin reductase (NAD) (EC 1.5.1.36, 1.5.1.41), encoded by APECO1_2613.
- ATP + Riboflavin -> FMN + H+ + ADP in the cytosol. riboflavin kinase (EC 2.7.1.26), encoded by APECO1_1958.
- FMN + ATP + H+ -> Flavin adenine dinucleotide oxidized + Diphosphate in the cytosol. FMN adenylyltransferase (EC 2.7.7.2), encoded by APECO1_1958.
- FMN + H+ + Nicotinamide adenine dinucleotide - reduced -> Nicotinamide adenine dinucleotide + Reduced FMN in the cytosol. FMN reductase (EC 1.5.1.-, 1.5.1.36, 1.5.1.39), encoded by APECO1_49 or APECO1_2613.
- FMN + H+ + Nicotinamide adenine dinucleotide phosphate - reduced -> Reduced FMN + Nicotinamide adenine dinucleotide phosphate in the cytosol. FMN reductase (EC 1.5.1.-, 1.5.1.38, 1.5.1.39), encoded by APECO1_2613 or APECO1_49 or (APECO1_3769 and APECO1_3768).
- 2,3-dihydroxybenzoylserine + H2O -> 2,3-Dihydroxybenzoate + L-Serine in the cytosol. 2,3-dihydroxybenzoylserine hydrolase, no gene assigned.
- Nicotinamide adenine dinucleotide + 2,3-Dihydro-2,3-dihydroxybenzoate <-> H+ + Nicotinamide adenine dinucleotide - reduced + 2,3-Dihydroxybenzoate in the cytosol. 2,3-dihydro-2,3-dihydroxybenzoate dehydrogenase (EC 1.3.1.28), encoded by APECO1_1453.
- ATP + H+ + 2,3-Dihydroxybenzoate -> Diphosphate + (2,3-Dihydroxybenzoyl)adenylate in the cytosol. 2,3-dihydroxybenzoate adenylate synthase (EC 2.7.7.58), encoded by APECO1_1455.
- 3 L-seryl-AMP + 3 (2,3-Dihydroxybenzoyl)adenylate -> Enterochelin + 9 H+ + 6 AMP in the cytosol. enterochelin synthase, encoded by APECO1_1466.
- ATP + H+ + L-Serine <-> L-seryl-AMP + Diphosphate in the cytosol. (L-seryl)adenylate synthase, encoded by APECO1_1463.
- ATP + 1-deoxy-D-xylulose -> H+ + ADP + 1-deoxy-D-xylulose 5-phosphate in the cytosol. 1-Deoxy-D-xylulose kinase (EC 2.7.1), encoded by APECO1_2885.
- Nicotinamide adenine dinucleotide + D-Erythrose 4-phosphate + H2O <-> 4-Phospho-D-erythronate + 2 H+ + Nicotinamide adenine dinucleotide - reduced in the cytosol. Erythrose 4-phosphate dehydrogenase (EC 1.2.1.72), encoded by APECO1_3606 or APECO1_847.
- Nicotinamide adenine dinucleotide + 4-Phospho-D-erythronate <-> 2-Oxo-3-hydroxy-4-phosphobutanoate + H+ + Nicotinamide adenine dinucleotide - reduced in the cytosol. Erythronate 4-phosphate (4per) dehydrogenase (EC 1.1.1.290), encoded by APECO1_4244.
- Flavin adenine dinucleotide oxidized + H+ + Nicotinamide adenine dinucleotide - reduced -> Nicotinamide adenine dinucleotide + Flavin adenine dinucleotide reduced in the cytosol. FAD reductase (EC 1.5.1.36, 1.5.1.37, 1.5.1.45), encoded by APECO1_2613.
- Flavin adenine dinucleotide oxidized + H+ + Nicotinamide adenine dinucleotide phosphate - reduced -> Nicotinamide adenine dinucleotide phosphate + Flavin adenine dinucleotide reduced in the cytosol. FAD reductase (EC 1.5.1.30, 1.5.1.45), encoded by APECO1_3769 and APECO1_3768.
- ATP + GDP -> Guanosine 3',5'-bis(diphosphate) + H+ + AMP in the cytosol. GDP diphosphokinase (EC 2.7.6.5), encoded by APECO1_3747 or APECO1_2811.
- Guanosine 3',5'-bis(diphosphate) + H2O -> GDP + Diphosphate in the cytosol. guanosine-3',5'-bis(diphosphate) 3'-diphosphatase (EC 3.1.7.2), encoded by APECO1_2811.
- H2O + Reduced glutathione -> L-Glutamate + Cys-Gly in the periplasm. glutathione hydralase (periplasmic) (EC 3.4.19, 3.4.19.13), encoded by APECO1_3012.
- H2O + GTP -> 2-Amino-4-hydroxy-6-(erythro-1,2,3-trihydroxypropyl)dihydropteridine triphosphate + Formate + H+ in the cytosol. GTP cyclohydrolase I (EC 3.5.4.16), encoded by APECO1_4398.
- 2-Amino-4-hydroxy-6-(erythro-1,2,3-trihydroxypropyl)dihydropteridine triphosphate + H2O -> H+ + Acetaldehyde + 6-carboxy-5,6,7,8-tetrahydropterin + Inorganic triphosphate in the cytosol. 6-carboxy-5,6,7,8-tetrahydropterin synthase (EC 4.1.2.50), encoded by APECO1_3767.
- H+ + 6-carboxy-5,6,7,8-tetrahydropterin -> Ammonium + 7-deaza-7-carboxyguanine in the cytosol. 7-deaza-7-carboxyguanine synthase (EC 4.3.99.3), no gene assigned.
- ATP + Ammonium + 7-deaza-7-carboxyguanine -> Phosphate + 7-cyano-7-carbaguanine + H+ + ADP + H2O in the cytosol. 7-cyano-7-carbaguanine synthase (EC 6.3.4.20), encoded by APECO1_1567.
- 7-cyano-7-carbaguanine + 3 H+ + 2 Nicotinamide adenine dinucleotide phosphate - reduced -> 2 Nicotinamide adenine dinucleotide phosphate + 7-aminomethyl-7-deazaguanine in the cytosol. 7-cyano-7-deazaguanine reductase (EC 1.7.1.13), encoded by APECO1_3737.
- 2-Amino-4-hydroxy-6-(erythro-1,2,3-trihydroxypropyl)dihydropteridine triphosphate <-> dihydromonapterin-triphosphate in the cytosol. dihydroneopterin triphosphate 2'-epimerase (EC 5.1.99.), encoded by APECO1_4261.
- 2-Amino-4-hydroxy-6-(erythro-1,2,3-trihydroxypropyl)dihydropteridine triphosphate + H2O -> Dihydroneopterin monophosphate + H+ + Diphosphate in the cytosol. Dihydroneopterin triphosphate pyrophosphatase (EC 3.6.1.67), encoded by APECO1_1887 or APECO1_915.
- H2O + Dihydroneopterin monophosphate -> Phosphate + Dihydroneopterin in the cytosol. Dihydroneopterin monophosphate dephosphorylase (EC 3.6.1, 3.6.1.-), no gene assigned.
- Dihydroneopterin <-> Glycolaldehyde + 6-hydroxymethyl dihydropterin in the cytosol. dihydroneopterin aldolase reversible (EC 4.1.2.25), encoded by APECO1_3356.
- ATP + 6-hydroxymethyl dihydropterin -> 6-hydroxymethyl-dihydropterin pyrophosphate + H+ + AMP in the cytosol. 6-hydroxymethyl-dihydropterin pyrophosphokinase (EC 2.7.6.3), encoded by APECO1_1843.
- Dihydroneopterin <-> Dihydromonapterin in the cytosol. Dihydroneopterin epimerase, encoded by APECO1_3356.
- Dihydromonapterin + H+ + Nicotinamide adenine dinucleotide phosphate - reduced -> Nicotinamide adenine dinucleotide phosphate + Tetrahydromonapterin in the cytosol. Dihydromonapterin reductase, encoded by APECO1_689.
- 3 H2O + GTP -> 2,5-Diamino-6-(ribosylamino)-4-(3H)-pyrimidinone 5'-phosphate + Formate + 2 H+ + Diphosphate in the cytosol. GTP cyclohydrolase II (25drapp) (EC 3.5.4.25), encoded by APECO1_437.
- H2O + 2,5-Diamino-6-(ribosylamino)-4-(3H)-pyrimidinone 5'-phosphate + H+ -> Ammonium + 5-Amino-6-(5'-phosphoribosylamino)uracil in the cytosol. diaminohydroxyphosphoribosylaminopryrimidine deaminase (25drapp) (EC 3.5.4.26), encoded by APECO1_1596.
- H+ + 5-Amino-6-(5'-phosphoribosylamino)uracil + Nicotinamide adenine dinucleotide phosphate - reduced -> Nicotinamide adenine dinucleotide phosphate + 5-Amino-6-(5'-phosphoribitylamino)uracil in the cytosol. 5-amino-6-(5-phosphoribosylamino)uracil reductase (EC 1.1.1.193), encoded by APECO1_1596.
- H2O + 5-Amino-6-(5'-phosphoribitylamino)uracil -> Phosphate + 4-(1-D-Ribitylamino)-5-aminouracil in the cytosol. pyrimidine phosphatase (EC 3.1.3.-, 3.1.3.104), no gene assigned.
- ATP + GTP -> H+ + AMP + Guanosine 3'-diphosphate 5'-triphosphate in the cytosol. GTP diphosphokinase (EC 2.7.6.5), encoded by APECO1_3747.
- H2O + Guanosine 3'-diphosphate 5'-triphosphate -> Diphosphate + GTP in the cytosol. guanosine 3'-diphosphate 5'-triphosphate 3'-diphosphatase (EC 3.1.7.2), encoded by APECO1_2811.
- H2O + Guanosine 3'-diphosphate 5'-triphosphate -> Phosphate + Guanosine 3',5'-bis(diphosphate) + H+ in the cytosol. guanosine-5'-triphosphate,3'-diphosphate diphosphatase (EC 3.6.1.11, 3.6.1.40), encoded by APECO1_2694.
- ATP + 4-Methyl-5-(2-hydroxyethyl)-thiazole -> 4-Methyl-5-(2-phosphoethyl)-thiazole + H+ + ADP in the cytosol. hydroxyethylthiazole kinase (EC 2.7.1.50), encoded by APECO1_4441.
- ATP + 4-Amino-5-hydroxymethyl-2-methylpyrimidine -> 4-Amino-2-methyl-5-phosphomethylpyrimidine + H+ + ADP in the cytosol. hydroxymethylpyrimidine kinase (ATP) (EC 2.7.1.49), encoded by APECO1_4442 or APECO1_4127.
- chorismate <-> Isochorismate in the cytosol. isochorismate synthase (EC 5.4.4.2), encoded by APECO1_4296.
- H2O + Isochorismate -> 2,3-Dihydro-2,3-dihydroxybenzoate + Pyruvate in the cytosol. isochorismatase (EC 3.3.2.1), encoded by APECO1_1454.
- chorismate -> Isochorismate in the cytosol. Isochorismate Synthase, encoded by APECO1_1456.
- ATP + Lipoate -> lipoyl-AMP + Diphosphate in the cytosol. Lipoate-ATP adenylate transferase (EC 2.7.7.63, 6.3.1.20), encoded by APECO1_1995.
- lipoyl-AMP -> AMP + lipoate (protein bound) in the cytosol. Lipoyl-adenylate protein ligase, encoded by APECO1_1995.
- H+ + Octanoyl-ACP (n-C8:0ACP) -> octanoate (protein bound) + acyl carrier protein in the cytosol. Lipoyl(octanoyl) transferase, encoded by APECO1_1425.
- Malonyl-CoA + S-Adenosyl-L-methionine -> S-Adenosyl-L-homocysteine + malonyl-CoA methyl ester in the cytosol. Malonyl-CoA methyltransferase, encoded by APECO1_1312.
- malonyl-CoA methyl ester + H+ + Malonyl-[acyl-carrier protein] -> CO2 + 3-Oxo-glutaryl-[acyl-carrier protein] methyl ester + Coenzyme A in the cytosol. 3-Oxo-glutaryl-[ACP] methyl ester synthase, encoded by APECO1_172.
- H+ + 3-Oxo-glutaryl-[acyl-carrier protein] methyl ester + Nicotinamide adenine dinucleotide phosphate - reduced -> Nicotinamide adenine dinucleotide phosphate + 3-Hydroxyglutaryl-[acyl-carrier protein] methyl ester in the cytosol. 3-Oxo-glutaryl-[ACP] methyl ester reductase, encoded by APECO1_174.
- 3-Hydroxyglutaryl-[acyl-carrier protein] methyl ester -> Enoylglutaryl-[acyl-carrier protein] methyl ester + H2O in the cytosol. 3-Oxo-glutaryl-[ACP] methyl ester dehydratase (EC 4.2.1.59), encoded by APECO1_1807.
- H+ + Enoylglutaryl-[acyl-carrier protein] methyl ester + Nicotinamide adenine dinucleotide phosphate - reduced -> Nicotinamide adenine dinucleotide phosphate + Glutaryl-[acyl-carrier protein] methyl ester in the cytosol. Enoylglutaryl-[ACP] methyl ester reductase (EC 1.3.1.10), encoded by APECO1_447.
- Malonyl-[acyl-carrier protein] + H+ + Glutaryl-[acyl-carrier protein] methyl ester -> CO2 + acyl carrier protein + 3-Oxo-pimeloyl-[acyl-carrier protein] methyl ester in the cytosol. 3-Oxo-pimeloyl-[ACP] methyl ester synthase, encoded by APECO1_4241.
- H+ + 3-Oxo-pimeloyl-[acyl-carrier protein] methyl ester + Nicotinamide adenine dinucleotide phosphate - reduced -> 3-Hydroxypimeloyl-[acyl-carrier protein] methyl ester + Nicotinamide adenine dinucleotide phosphate in the cytosol. 3-Oxo-pimeloyl-[ACP] methyl ester reductase, encoded by APECO1_174.
- 3-Hydroxypimeloyl-[acyl-carrier protein] methyl ester -> H2O + Enoylpimeloyl-[acyl-carrier protein] methyl ester in the cytosol. 3-Oxo-pimeloyl-[ACP] methyl ester dehydratase (EC 4.2.1.59), encoded by APECO1_1807.
- Enoylpimeloyl-[acyl-carrier protein] methyl ester + H+ + Nicotinamide adenine dinucleotide phosphate - reduced -> Nicotinamide adenine dinucleotide phosphate + Pimeloyl-[acyl-carrier protein] methyl ester in the cytosol. Enoylpimeloyl-[ACP] methyl ester reductase (EC 1.3.1.10), encoded by APECO1_447.
- Pimeloyl-[acyl-carrier protein] methyl ester + H2O -> Pimeloyl-[acyl-carrier protein] + Methanol in the cytosol. Pimeloyl-[ACP] methyl ester esterase (EC 3.1.1.85), encoded by APECO1_3054.
- 3-Methyl-2-oxobutanoate + H2O + 5,10-Methylenetetrahydrofolate -> 5,6,7,8-Tetrahydrofolate + 2-Dehydropantoate in the cytosol. 3-methyl-2-oxobutanoate hydroxymethyltransferase (EC 2.1.2.11), encoded by APECO1_1851.
- H+ + 2-Dehydropantoate + Nicotinamide adenine dinucleotide phosphate - reduced -> Nicotinamide adenine dinucleotide phosphate + (R)-Pantoate in the cytosol. 2-dehydropantoate 2-reductase (EC 1.1.1.169), encoded by APECO1_1586 or APECO1_2697.
- Nicotinamide adenine dinucleotide + H2O -> 2 H+ + AMP + NMN in the cytosol. NAD diphosphatase (EC 3.6.1.22, 3.6.1.9), encoded by APECO1_2479 or APECO1_4135.
- ATP + H+ + NMN -> Nicotinamide adenine dinucleotide + Diphosphate in the cytosol. nicotinamide-nucleotide adenylyltransferase (EC 2.7.7.1, 2.7.7.18), encoded by APECO1_1991 or APECO1_1416.
- H2O + NMN -> Ammonium + Nicotinate D-ribonucleotide in the cytosol. nicotinamide-nucleotide amidase (EC 3.5.1.42), no gene assigned.
- H2O + NMN -> Nicotinamide + alpha-D-Ribose 5-phosphate + H+ in the cytosol. NMN nucleosidase (EC 3.2.2.14), no gene assigned.
- Nicotinamide + H2O -> Ammonium + Nicotinate in the cytosol. nicotinamidase (EC 3.5.1.19), encoded by APECO1_837.
- ATP + Nicotinamide adenine dinucleotide -> Nicotinamide adenine dinucleotide phosphate + H+ + ADP in the cytosol. NAD kinase (EC 2.7.1.23), encoded by APECO1_3919.
- Nicotinamide adenine dinucleotide + H2O -> Nicotinamide + H+ + ADPribose in the cytosol. NAD nucleosidase (EC 3.2.2.5, 3.2.2.6, 3.5.1.-), no gene assigned.
- H2O + Nicotinamide adenine dinucleotide phosphate -> Phosphate + Nicotinamide adenine dinucleotide in the cytosol. NADP phosphatase (EC 3.1.3.-, 3.1.3.1, 3.1.3.2), no gene assigned.
- ATP + Ammonium + Deamino-NAD+ -> Nicotinamide adenine dinucleotide + H+ + Diphosphate + AMP in the cytosol. NAD synthase (nh3) (EC 6.3.1.5, 6.3.5.1), encoded by APECO1_809.
- octanoate (n-C8:0) + H+ + ATP -> octanoate (protein bound) + Diphosphate + AMP in the cytosol. Octanoate non-lipoylated apo domain ligase, encoded by APECO1_1995.
- ATP + Thiamin -> Thiamin monophosphate + H+ + ADP in the cytosol. thiamine kinase (EC 2.7.1.89), encoded by APECO1_187.
- S-Adenosyl-L-methionine + Nicotinamide adenine dinucleotide phosphate - reduced + L-Tyrosine -> 5'-Deoxyadenosine + H+ + Nicotinamide adenine dinucleotide phosphate + p-Cresol + L-Methionine + dehydroglycine in the cytosol. tyrosine lyase (EC 4.1.99.19), encoded by APECO1_2483.
- d-biotin d-sulfoxide + H+ + Nicotinamide adenine dinucleotide - reduced -> Biotin + Nicotinamide adenine dinucleotide + H2O in the cytosol. Biotin sulfoxide reductase, encoded by APECO1_2897.
- NMN + H2O -> N-Ribosylnicotinamide + Phosphate in the extracellular space. nmn hydrolysis (EC 3.1.3.-, 3.1.3.5), encoded by APECO1_3767.
- ATP + N-Ribosylnicotinamide -> ADP + H+ + NMN in the cytosol. ribosylnicotinamide kinase (EC 2.7.1.22), encoded by APECO1_1991.
- H+ + d-biotin d-sulfoxide + Nicotinamide adenine dinucleotide phosphate - reduced -> Biotin + Nicotinamide adenine dinucleotide phosphate + H2O in the cytosol. Biotin sulfoxide reductase (EC 1.-.-.-), encoded by APECO1_2897.